simplified_wt_putida (SBGlab/PET2PHA): Membrane Lipid Metabolism
Organism: Pseudomonas putida KT2440
33 reactions and 22 genes.
The model file names no subsystems; reactions are grouped by the subsystem or pathway that their identifiers have in BiGG, VMH, KEGG or MetaCyc, so a group may be only a fragment of its pathway.

- FAD + Butanoyl_CoA <-> Crotonoyl_CoA + FADH2 in the cytosol. acyl CoA dehydrogenase butanoyl CoA (EC 1.3.3.6, 1.3.8.1, 1.3.8.7), encoded by PP_1893 or PP_2216.
- S 3 Hydroxybutanoyl CoA <-> H2O + Crotonoyl_CoA in the cytosol. 3 hydroxyacyl CoA dehydratase 3 hydroxybutanoyl CoA (EC 4.2.1.150, 4.2.1.17, 4.2.1.55), encoded by PP_2217 or PP_2136.
- FAD + Hexanoyl CoA n C60CoA <-> FADH2 + trans Hex 2 enoyl CoA in the cytosol. acyl CoA dehydrogenase hexanoyl CoA (EC 1.3.99.3), encoded by PP_2216 or PP_1893 or PP_2048.
- S 3 Hydroxyhexanoyl CoA <-> H2O + trans Hex 2 enoyl CoA in the cytosol. 3 hydroxyacyl CoA dehydratase 3 hydroxyhexanoyl CoA (EC 4.2.1.17, 4.2.1.74), encoded by PP_2217 or PP_2136 or PP_2047.
- FAD + Octanoyl CoA n C80CoA <-> FADH2 + trans Oct 2 enoyl CoA in the cytosol. acyl CoA dehydrogenase octanoyl CoA (EC 1.3.3.6, 1.3.8.7, 1.3.8.8), encoded by PP_1893 or PP_2048.
- S 3 Hydroxyoctanoyl CoA <-> H2O + trans Oct 2 enoyl CoA in the cytosol. 3 hydroxyacyl CoA dehydratase 3 hydroxyoctanoyl CoA (EC 4.2.1.17, 4.2.1.74), encoded by PP_2136 or PP_2217 or PP_2047.
- FAD + Decanoyl CoA n C100CoA <-> trans Dec 2 enoyl CoA + FADH2 in the cytosol. acyl CoA dehydrogenase decanoyl CoA (EC 1.3.99.3), encoded by PP_1893 or PP_2048.
- S 3 Hydroxydecanoyl CoA <-> H2O + trans Dec 2 enoyl CoA in the cytosol. 3 hydroxyacyl CoA dehydratase 3 hydroxydecanoyl CoA (EC 4.2.1.17, 4.2.1.74), encoded by PP_2136 or PP_2217 or PP_2047.
- FAD + Dodecanoyl CoA n C120CoA <-> trans Dodec 2 enoyl CoA + FADH2 in the cytosol. acyl CoA dehydrogenase dodecanoyl CoA (EC 1.3.3.6, 1.3.8.7, 1.3.8.8), encoded by PP_1893 or PP_2048.
- S 3 Hydroxydodecanoyl CoA <-> H2O + trans Dodec 2 enoyl CoA in the cytosol. 3 hydroxyacyl CoA dehydratase 3 hydroxydodecanoyl CoA (EC 4.2.1.17, 4.2.1.74), encoded by PP_2217 or PP_2136 or PP_2047.
- FAD + Tetradecanoyl CoA n C140CoA <-> FADH2 + trans Tetradec 2 enoyl CoA in the cytosol. acyl CoA dehydrogenase tetradecanoyl CoA (EC 1.3.3.6, 1.3.8.7, 1.3.8.8), encoded by PP_1893 or PP_2048.
- S 3 Hydroxytetradecanoyl CoA <-> H2O + trans Tetradec 2 enoyl CoA in the cytosol. 3 hydroxyacyl CoA dehydratase 3 hydroxytetradecanoyl CoA (EC 4.2.1.17, 4.2.1.74), encoded by PP_2217 or PP_2136 or PP_2047.
- FAD + Palmitoyl CoA n C160CoA <-> FADH2 + trans Hexadec 2 enoyl CoA in the cytosol. acyl CoA dehydrogenase hexadecanoyl CoA (EC 1.3.3.6, 1.3.8.7, 1.3.8.8), encoded by PP_1893.
- S 3 Hydroxyhexadecanoyl CoA <-> H2O + trans Hexadec 2 enoyl CoA in the cytosol. 3 hydroxyacyl CoA dehydratase 3 hydroxyhexadecanoyl CoA (EC 4.2.1.17, 4.2.1.74), encoded by PP_2217 or PP_2136.
- FAD + Stearoyl CoA n C180CoA <-> FADH2 + trans Octadec 2 enoyl CoA in the cytosol. acyl CoA dehydrogenase octadecanoyl CoA, encoded by PP_1893.
- S 3 Hydroxyoctadecanoyl CoA <-> H2O + trans Octadec 2 enoyl CoA in the cytosol. 3 hydroxyacyl CoA dehydratase 3 hydroxyoctadecanoyl CoA (EC 4.2.1.134, 4.2.1.17), encoded by PP_2136 or PP_2217.
- NAD+ + S 3 Hydroxybutanoyl CoA -> H + Nicotinamide adenine dinucleotide reduced + Acetoacetyl_CoA in the cytosol. 3 hydroxyacyl CoA dehydrogenase acetoacetyl CoA (EC 1.1.1.35), encoded by PP_2136 or PP_2214 or PP_3755.
- 2 Acetyl_CoA <-> Coenzyme_A + Acetoacetyl_CoA in the cytosol. acetyl CoA C acetyltransferase (EC 2.3.1.9), encoded by PP_2051 or PP_4636 or PP_3754.
- Coenzyme_A + Acetoacetyl_CoA -> 2 Acetyl_CoA in the cytosol. 3 ketoacyl CoA thiolase (EC 2.3.1.9), encoded by PP_2137 or PP_2215.
- ATP + Acetyl_CoA + Bicarbonate -> ADP + H + Phosphate + Malonyl_CoA in the cytosol. acetyl CoA carboxylase (EC 6.4.1.2), encoded by PP_1607 and PP_0559 and PP_0558 and PP_1996.
- acyl carrier protein + Malonyl_CoA <-> Coenzyme_A + Malonyl acyl carrier protein in the cytosol. Malonyl CoA ACP transacylase (EC 2.3.1.-, 2.3.1.0, 2.3.1.39), encoded by PP_1915 and PP_1913.
- acyl carrier protein + Acetyl_CoA <-> Coenzyme_A + Acetyl_ACP in the cytosol. Acetyl CoA ACP transacylase (EC 2.3.1.-, 2.3.1.179, 2.3.1.180), encoded by PP_1915 and PP_4175.
- H + Malonyl acyl carrier protein + Acetyl_ACP -> acyl carrier protein + CO2 + Acetoacetyl_ACP in the cytosol. beta ketoacyl ACP synthase (EC 2.3.1.-, 2.3.1.179, 2.3.1.180), encoded by PP_4175.
- H + Malonyl acyl carrier protein + Acetyl_CoA -> CO2 + Coenzyme_A + Acetoacetyl_ACP in the cytosol. beta ketoacyl ACP synthase 2 (EC 2.3.1.180), encoded by PP_4379 or PP_4545.
- H + Malonyl acyl carrier protein -> CO2 + Acetyl_ACP in the cytosol. Malonyl ACP decarboxylase (EC 2.3.1, 4.1.1.87), encoded by PP_4175.
- NAD+ + S 3 Hydroxyhexanoyl CoA -> H + Nicotinamide adenine dinucleotide reduced + 3 Oxohexanoyl CoA in the cytosol. 3 hydroxyacyl CoA dehydrogenase 3 oxohexanoyl CoA (EC 1.1.1.211, 1.1.1.35), encoded by PP_2136 or PP_2214.
- NAD+ + S 3 Hydroxyoctanoyl CoA -> H + Nicotinamide adenine dinucleotide reduced + 3 Oxooctanoyl CoA in the cytosol. 3 hydroxyacyl CoA dehydrogenase 3 oxooctanoyl CoA (EC 1.1.1.211, 1.1.1.35), encoded by PP_2136 or PP_2214.
- NAD+ + S 3 Hydroxydecanoyl CoA -> H + Nicotinamide adenine dinucleotide reduced + 3 Oxodecanoyl CoA in the cytosol. 3 hydroxyacyl CoA dehydrogenase 3 oxodecanoyl CoA (EC 1.1.1.211, 1.1.1.35), encoded by PP_2136 or PP_2214.
- NAD+ + S 3 Hydroxydodecanoyl CoA -> H + Nicotinamide adenine dinucleotide reduced + 3 Oxododecanoyl CoA in the cytosol. 3 hydroxyacyl CoA dehydrogenase 3 oxododecanoyl CoA (EC 1.1.1.211, 1.1.1.35), encoded by PP_2136 or PP_2214.
- NAD+ + S 3 Hydroxytetradecanoyl CoA -> H + Nicotinamide adenine dinucleotide reduced + 3 Oxotetradecanoyl CoA in the cytosol. 3 hydroxyacyl CoA dehydrogenase 3 oxotetradecanoyl CoA (EC 1.1.1.211, 1.1.1.35), encoded by PP_2136 or PP_2214.
- NAD+ + S 3 Hydroxyhexadecanoyl CoA -> H + Nicotinamide adenine dinucleotide reduced + 3 Oxohexadecanoyl CoA in the cytosol. 3 hydroxyacyl CoA dehydrogenase 3 oxohexadecanoyl CoA (EC 1.1.1.211, 1.1.1.35), encoded by PP_2136 or PP_2214.
- NAD+ + S 3 Hydroxyoctadecanoyl CoA -> H + Nicotinamide adenine dinucleotide reduced + 3 Oxooctadecanoyl CoA in the cytosol. 3 hydroxyacyl CoA dehydrogenase 3 oxooctadecanoyl CoA (EC 1.1.1.35), encoded by PP_2136 or PP_2217.
- 3 Hydroxypentoyl CoA <-> H2O + Pent 2 enoyl CoA in the cytosol. 3 hydroxyacyl CoA dehydratase 3 hydroxypentanoyl CoA, encoded by PP_2136 or PP_2217.